SRR9205974.asm1 (Gibbons-Lab/2021_microbiome_course_data): Transport, Inner Membrane (part 2 of 2)
Organism: an organism or community that the file does not name
259 reactions and 117 genes.
The model file names no subsystems; reactions are grouped by the subsystem or pathway that their identifiers have in BiGG, VMH, KEGG or MetaCyc, so a group may be only a fragment of its pathway.

- H+ [periplasm] + Magnesium [periplasm] => H+ [cytosol] + Magnesium [cytosol]. Magnesium transport in via proton symport (periplasm), encoded by k141_1478_20. MetaNetX MNXR101553.
- M-Xylene [periplasm] <=> M-Xylene [cytosol]. Passive diffusion, no gene assigned. MetaNetX MNXR101794.
- Nitrogen [periplasm] <=> Nitrogen [cytosol]. Nitrogen exchange, diffusion (periplasm), no gene assigned. MetaNetX MNXR101799.
- H+ [periplasm] + Ammonium [cytosol] => H+ [cytosol] + Ammonium [periplasm]. Ammonia transport out via proton antiport, encoded by k141_579_282.
- ATP [cytosol] + H2O [cytosol] + Nitrate [periplasm] => ADP [cytosol] + H+ [cytosol] + Nitrate [cytosol] + Phosphate [cytosol]. Nitrate transport via ABC system (periplasm) (EC 3.6.3.26), encoded by k141_1054_18 or k141_1258_20 or k141_1746_1. Rhea 13181, 13182; MetaNetX MNXR101991.
- H+ [periplasm] + Nitrate [periplasm] => H+ [cytosol] + Nitrate [cytosol]. Nitrate transport in via proton symport (periplasm), encoded by k141_1250_70. MetaNetX MNXR101993.
- ATP [cytosol] + H2O [cytosol] + Ornithine [periplasm] => ADP [cytosol] + H+ [cytosol] + Ornithine [cytosol] + Phosphate [cytosol]. Ornithine transport via ABC system (periplasm) (EC 3.6.3.21), encoded by k141_1892_2 or k141_479_1 or (k141_1892_1 and k141_835_2) or (k141_1892_2 and k141_835_2). Rhea 29883, 29884; MetaNetX MNXR102222.
- ATP [cytosol] + H2O [cytosol] + 1,2-didodecanoyl-sn-glycerol 3-phosphate [cytosol] => ADP [cytosol] + H+ [cytosol] + 1,2-didodecanoyl-sn-glycerol 3-phosphate [periplasm] + Phosphate [cytosol]. Phosphatidate transport via ABC system (n-C12:0, periplasm), encoded by k141_1982_45. MetaNetX MNXR102304.
- ATP [cytosol] + H2O [cytosol] + 1,2-ditetradecanoyl-sn-glycerol 3-phosphate [cytosol] => ADP [cytosol] + H+ [cytosol] + 1,2-ditetradecanoyl-sn-glycerol 3-phosphate [periplasm] + Phosphate [cytosol]. Phosphatidate transport via ABC system (n-C14:0, periplasm), encoded by k141_1982_45. MetaNetX MNXR102305.
- ATP [cytosol] + H2O [cytosol] + 1,2-ditetradec-7-enoyl-sn-glycerol 3-phosphate [cytosol] => ADP [cytosol] + H+ [cytosol] + 1,2-ditetradec-7-enoyl-sn-glycerol 3-phosphate [periplasm] + Phosphate [cytosol]. Phosphatidate transport via ABC system (n-C14:1, periplasm), encoded by k141_1982_45. MetaNetX MNXR102306.
- ATP [cytosol] + H2O [cytosol] + 1,2-dihexadecanoyl-sn-glycerol 3-phosphate [cytosol] => ADP [cytosol] + H+ [cytosol] + 1,2-dihexadecanoyl-sn-glycerol 3-phosphate [periplasm] + Phosphate [cytosol]. Phosphatidate transport via ABC system (n-C16:0, periplasm), encoded by k141_1982_45. MetaNetX MNXR102307.
- ATP [cytosol] + H2O [cytosol] + 1,2-dihexadec-9-enoyl-sn-glycerol 3-phosphate [cytosol] => ADP [cytosol] + H+ [cytosol] + 1,2-dihexadec-9-enoyl-sn-glycerol 3-phosphate [periplasm] + Phosphate [cytosol]. Phosphatidate transport via ABC system (n-C16:1, periplasm), encoded by k141_1982_45. MetaNetX MNXR102308.
- ATP [cytosol] + H2O [cytosol] + 1,2-dioctadecanoyl-sn-glycerol 3-phosphate [cytosol] => ADP [cytosol] + H+ [cytosol] + 1,2-dioctadecanoyl-sn-glycerol 3-phosphate [periplasm] + Phosphate [cytosol]. Phosphatidate transport via ABC system (n-C18:0, periplasm), encoded by k141_1982_45. MetaNetX MNXR102309.
- ATP [cytosol] + H2O [cytosol] + 1,2-dioctadec-11-enoyl-sn-glycerol 3-phosphate [cytosol] => ADP [cytosol] + H+ [cytosol] + 1,2-dioctadec-11-enoyl-sn-glycerol 3-phosphate [periplasm] + Phosphate [cytosol]. Phosphatidate transport via ABC system (n-C18:1, periplasm), encoded by k141_1982_45. MetaNetX MNXR102310.
- ATP [cytosol] + H2O [cytosol] + Phosphatidylethanolamine (didodecanoyl, n-C12:0) [cytosol] => ADP [cytosol] + H+ [cytosol] + Phosphatidylethanolamine (didodecanoyl, n-C12:0) [periplasm] + Phosphate [cytosol]. Phosphatidylethanolamine transport via ABC system (n-C12:0, periplasm), encoded by k141_1982_45. MetaNetX MNXR102441.
- ATP [cytosol] + H2O [cytosol] + Phosphatidylethanolamine (ditetradecanoyl, n-C14:0) [cytosol] => ADP [cytosol] + H+ [cytosol] + Phosphatidylethanolamine (ditetradecanoyl, n-C14:0) [periplasm] + Phosphate [cytosol]. Phosphatidylethanolamine transport via ABC system (n-C14:0, periplasm), encoded by k141_1982_45. MetaNetX MNXR102442.
- ATP [cytosol] + H2O [cytosol] + Phosphatidylethanolamine (ditetradec-7-enoyl, n-C14:1) [cytosol] => ADP [cytosol] + H+ [cytosol] + Phosphatidylethanolamine (ditetradec-7-enoyl, n-C14:1) [periplasm] + Phosphate [cytosol]. Phosphatidylethanolamine transport via ABC system (n-C14:1, periplasm), encoded by k141_1982_45. MetaNetX MNXR102443.
- ATP [cytosol] + H2O [cytosol] + Phosphatidylethanolamine (dihexadec-9enoyl, n-C16:1) [cytosol] => ADP [cytosol] + H+ [cytosol] + Phosphatidylethanolamine (dihexadec-9enoyl, n-C16:1) [periplasm] + Phosphate [cytosol]. Phosphatidylethanolamine transport via ABC system (n-C16:1, periplasm), encoded by k141_1982_45. MetaNetX MNXR102445.
- ATP [cytosol] + H2O [cytosol] + Phosphatidylethanolamine (dioctadecanoyl, n-C18:0) [cytosol] => ADP [cytosol] + H+ [cytosol] + Phosphatidylethanolamine (dioctadecanoyl, n-C18:0) [periplasm] + Phosphate [cytosol]. Phosphatidylethanolamine transport via ABC system (n-C18:0, periplasm), encoded by k141_1982_45. MetaNetX MNXR102450.
- ATP [cytosol] + H2O [cytosol] + Phosphatidylethanolamine (dioctadec-11-enoyl, n-C18:1) [cytosol] => ADP [cytosol] + H+ [cytosol] + Phosphatidylethanolamine (dioctadec-11-enoyl, n-C18:1) [periplasm] + Phosphate [cytosol]. Phosphatidylethanolamine transport via ABC system (n-C18:1, periplasm), encoded by k141_1982_45. MetaNetX MNXR102459.
- ATP [cytosol] + H2O [cytosol] + Phosphatidylglycerol (didodecanoyl, n-C12:0) [cytosol] => ADP [cytosol] + H+ [cytosol] + Phosphatidylglycerol (didodecanoyl, n-C12:0) [periplasm] + Phosphate [cytosol]. Phosphatidylglycerol transport via ABC system (n-C12:0, periplasm), encoded by k141_1982_45. MetaNetX MNXR102516.
- ATP [cytosol] + H2O [cytosol] + Phosphatidylglycerol (ditetradecanoyl, n-C14:0) [cytosol] => ADP [cytosol] + H+ [cytosol] + Phosphatidylglycerol (ditetradecanoyl, n-C14:0) [periplasm] + Phosphate [cytosol]. Phosphatidylglycerol transport via ABC system (n-C14:0, periplasm), encoded by k141_1982_45. MetaNetX MNXR102517.
- ATP [cytosol] + H2O [cytosol] + Phosphatidylglycerol (ditetradec-7-enoyl, n-C14:1) [cytosol] => ADP [cytosol] + H+ [cytosol] + Phosphatidylglycerol (ditetradec-7-enoyl, n-C14:1) [periplasm] + Phosphate [cytosol]. Phosphatidylglycerol transport via ABC system (n-C14:1, periplasm), encoded by k141_1982_45. MetaNetX MNXR102518.
- ATP [cytosol] + H2O [cytosol] + Phosphatidylglycerol (dihexadecanoyl, n-C16:0) [cytosol] => ADP [cytosol] + H+ [cytosol] + Phosphatidylglycerol (dihexadecanoyl, n-C16:0) [periplasm] + Phosphate [cytosol]. Phosphatidylglycerol transport via ABC system (n-C16:0, periplasm), encoded by k141_1982_45. MetaNetX MNXR102519.
- ATP [cytosol] + H2O [cytosol] + Phosphatidylglycerol (dihexadec-9-enoyl, n-C16:1) [cytosol] => ADP [cytosol] + H+ [cytosol] + Phosphatidylglycerol (dihexadec-9-enoyl, n-C16:1) [periplasm] + Phosphate [cytosol]. Phosphatidylglycerol transport via ABC system (n-C16:1, periplasm), encoded by k141_1982_45. MetaNetX MNXR102520.
- ATP [cytosol] + H2O [cytosol] + Phosphatidylglycerol (dioctadecanoyl, n-C18:0) [cytosol] => ADP [cytosol] + H+ [cytosol] + Phosphatidylglycerol (dioctadecanoyl, n-C18:0) [periplasm] + Phosphate [cytosol]. Phosphatidylglycerol transport via ABC system (n-C18:0, periplasm), encoded by k141_1982_45. MetaNetX MNXR102521.
- ATP [cytosol] + H2O [cytosol] + Phosphatidylglycerol (dioctadec-11-enoyl, n-C18:1) [cytosol] => ADP [cytosol] + H+ [cytosol] + Phosphatidylglycerol (dioctadec-11-enoyl, n-C18:1) [periplasm] + Phosphate [cytosol]. Phosphatidylglycerol transport via ABC system (n-C18:1, periplasm), encoded by k141_1982_45. MetaNetX MNXR102524.
- ATP [cytosol] + H2O [cytosol] + Phosphatidylglycerophosphate (didodecanoyl, n-C12:0) [cytosol] => ADP [cytosol] + H+ [cytosol] + Phosphatidylglycerophosphate (didodecanoyl, n-C12:0) [periplasm] + Phosphate [cytosol]. Phosphatidylglycerophosphate transport via ABC system (n-C12:0, periplasm), encoded by k141_1982_45. MetaNetX MNXR102550.
- ATP [cytosol] + H2O [cytosol] + Phosphatidylglycerophosphate (ditetradecanoyl, n-C14:0) [cytosol] => ADP [cytosol] + H+ [cytosol] + Phosphatidylglycerophosphate (ditetradecanoyl, n-C14:0) [periplasm] + Phosphate [cytosol]. Phosphatidylglycerophosphate transport via ABC system (n-C14:0, periplasm), encoded by k141_1982_45. MetaNetX MNXR102551.
- ATP [cytosol] + H2O [cytosol] + Phosphatidylglycerophosphate (ditetradec-7-enoyl, n-C14:1) [cytosol] => ADP [cytosol] + H+ [cytosol] + Phosphatidylglycerophosphate (ditetradec-7-enoyl, n-C14:1) [periplasm] + Phosphate [cytosol]. Phosphatidylglycerophosphate transport via ABC system (n-C14:1, periplasm), encoded by k141_1982_45. MetaNetX MNXR102552.
- ATP [cytosol] + H2O [cytosol] + Phosphatidylglycerophosphate (dihexadecanoyl, n-C16:0) [cytosol] => ADP [cytosol] + H+ [cytosol] + Phosphatidylglycerophosphate (dihexadecanoyl, n-C16:0) [periplasm] + Phosphate [cytosol]. Phosphatidylglycerophosphate transport via ABC system (n-C16:0, periplasm), encoded by k141_1982_45. MetaNetX MNXR102553.
- ATP [cytosol] + H2O [cytosol] + Phosphatidylglycerophosphate (dihexadec-9-enoyl, n-C16:1) [cytosol] => ADP [cytosol] + H+ [cytosol] + Phosphatidylglycerophosphate (dihexadec-9-enoyl, n-C16:1) [periplasm] + Phosphate [cytosol]. Phosphatidylglycerophosphate transport via ABC system (n-C16:1, periplasm), encoded by k141_1982_45. MetaNetX MNXR102554.
- ATP [cytosol] + H2O [cytosol] + Phosphatidylglycerophosphate (dioctadecanoyl, n-C18:0) [cytosol] => ADP [cytosol] + H+ [cytosol] + Phosphatidylglycerophosphate (dioctadecanoyl, n-C18:0) [periplasm] + Phosphate [cytosol]. Phosphatidylglycerophosphate transport via ABC system (n-C18:0, periplasm), encoded by k141_1982_45. MetaNetX MNXR102555.
- ATP [cytosol] + H2O [cytosol] + Phosphatidylglycerophosphate (dioctadec-11-enoyl, n-C18:1) [cytosol] => ADP [cytosol] + H+ [cytosol] + Phosphatidylglycerophosphate (dioctadec-11-enoyl, n-C18:1) [periplasm] + Phosphate [cytosol]. Phosphatidylglycerophosphate transport via ABC system (n-C18:1, periplasm), encoded by k141_1982_45. MetaNetX MNXR102558.
- 3 Sodium [periplasm] + Phosphate [periplasm] => 3 Sodium [cytosol] + Phosphate [cytosol]. Phosphate transport in via three Na+ symporter (periplasm), encoded by k141_1703_87. MetaNetX MNXR102874.
- H2O [cytosol] + Diphosphate [cytosol] => H+ [periplasm] + 2 Phosphate [cytosol]. Inorganic diphosphatase (one proton translocation) (periplasm) (EC 3.6.1.1), encoded by k141_1982_75. Rhea 24576, 24577; KEGG R00004; MetaNetX MNXR100808.
- Sodium [periplasm] + Propionate (n-C3:0) [periplasm] => Sodium [cytosol] + Propionate (n-C3:0) [cytosol]. Na+/Propionate symporter (periplasm), encoded by k141_1711_1. MetaNetX MNXR103093.
- ATP [cytosol] + H2O [cytosol] + L-Prolinylglycine [periplasm] => ADP [cytosol] + H+ [cytosol] + Phosphate [cytosol] + L-Prolinylglycine [cytosol]. L-Prolinylglycine (Pro-Gly) transport via ABC system (periplasm), encoded by (k141_1363_2 and k141_379_3) or (k141_1363_2 and k141_1397_1 and k141_379_3). MetaNetX MNXR103190.
- ATP [cytosol] + H2O [cytosol] + L-Proline [periplasm] => ADP [cytosol] + H+ [cytosol] + Phosphate [cytosol] + L-Proline [cytosol]. L-proline transport via ABC system (periplasm), encoded by k141_1519_13 or (k141_1222_1 and k141_1519_13) or (k141_1519_13 and k141_1519_14) or (k141_1809_2 and k141_929_2) or (k141_1703_61 and k141_1892_1 and k141_479_1). Rhea 29815, 29816; MetaNetX MNXR103210.
- Sodium [periplasm] + L-Proline [periplasm] => Sodium [cytosol] + L-Proline [cytosol]. Na+/Proline-L symporter (periplasm), encoded by k141_1711_1. Rhea 28967, 28968; MetaNetX MNXR103197.
- ATP [cytosol] + H2O [cytosol] + Putrescine [periplasm] => ADP [cytosol] + H+ [cytosol] + Phosphate [cytosol] + Putrescine [cytosol]. Putrescine transport via ABC system (periplasm) (EC 3.6.3.31), encoded by k141_2034_1 or k141_263_2 or k141_579_11 or (k141_579_11 and k141_579_13) or (k141_579_13 and k141_976_1) or (k141_1050_2 and k141_579_11 and k141_579_12) or (k141_579_11 and k141_579_12 and k141_579_13) or (k141_579_12 and k141_579_13 and k141_976_1) or (k141_1050_2 and k141_579_11 and k141_579_12 and k141_579_13). Rhea 29995, 29996; MetaNetX MNXR103338.
- P-methyltoluene [periplasm] => P-methyltoluene [cytosol]. P methyltoluene passive diffusion, no gene assigned. MetaNetX MNXR103388.
- 3 hydroxyheptanoic acid [periplasm] <=> 3 hydroxyheptanoic acid [cytosol]. R 3 Hydroxy acid transport diffusion C70   periplasm, no gene assigned.
- 3 Hydroxy 10 phenyldecanoic acid [periplasm] <=> 3 Hydroxy 10 phenyldecanoic acid [cytosol]. R 3 Hydroxyphenyl acid transport diffusion C100   periplasm, no gene assigned.
- 3 Hydroxy 5 phenylpentanoic acic [periplasm] <=> 3 Hydroxy 5 phenylpentanoic acic [cytosol]. R 3 Hydroxyphenyl acid transport diffusion C50   periplasm, no gene assigned.
- 3 Hydroxy 6 phenylhexanoic acid [periplasm] <=> 3 Hydroxy 6 phenylhexanoic acid [cytosol]. R 3 Hydroxyphenyl acid transport diffusion C60   periplasm, no gene assigned.
- 3 Hydroxy 7 phenylheptanoic acid [periplasm] <=> 3 Hydroxy 7 phenylheptanoic acid [cytosol]. R 3 Hydroxyphenyl acid transport diffusion C70   periplasm, no gene assigned.
- 3 Hydroxy 8 phenyloctanoic acid [periplasm] <=> 3 Hydroxy 8 phenyloctanoic acid [cytosol]. R 3 Hydroxyphenyl acid transport diffusion C80   periplasm, no gene assigned.
- 3 Hydroxy 9 phenylnonanoic acid [periplasm] <=> 3 Hydroxy 9 phenylnonanoic acid [cytosol]. R 3 Hydroxyphenyl acid transport diffusion C90   periplasm, no gene assigned.
- ATP [cytosol] + H2O [cytosol] + D-Ribose [periplasm] => ADP [cytosol] + H+ [cytosol] + Phosphate [cytosol] + D-Ribose [cytosol]. D-ribose transport via ABC system (periplasm) (EC 3.6.3.17), encoded by k141_2016_4 or k141_690_1 or k141_741_93 or (k141_579_156 and k141_690_2) or (k141_690_1 and k141_690_2). Rhea 29903, 29904; MetaNetX MNXR104034.
- ATP [cytosol] + H2O [cytosol] + Salmochelin-S4 [cytosol] => ADP [cytosol] + H+ [cytosol] + Phosphate [cytosol] + Salmochelin-S4 [periplasm]. Salmochelin S4 transport via ABC system periplasm, encoded by k141_1982_45 or k141_2046_1. MetaNetX MNXR104260.
- Salmochelin-SX [periplasm] <=> Salmochelin-SX [cytosol]. Salmochelin SX facilitated transport periplasm, no gene assigned. MetaNetX MNXR104262.
- ATP [cytosol] + H2O [cytosol] + Sulfite [periplasm] => ADP [cytosol] + H+ [cytosol] + Phosphate [cytosol] + Sulfite [cytosol]. Sulfite transport via ABC system (periplasm), encoded by k141_1250_324 or k141_1746_1. MetaNetX MNXR104458.
- Sodium [periplasm] + Sulfate [periplasm] => Sodium [cytosol] + Sulfate [cytosol]. Sulfate transport via sodium symport, encoded by k141_579_92.
- Phosphoenolpyruvate [cytosol] + Sucrose [periplasm] => Pyruvate [cytosol] + Sucrose 6-phosphate [cytosol]. Sucrose transport via PEP:Pyr  (periplasm), encoded by k141_579_253. MetaNetX MNXR104643.
- 3 H+ [periplasm] + D-tartrate [periplasm] => 3 H+ [cytosol] + D-tartrate [cytosol]. D-tartrate transport via proton symport (3 H) (periplasm), encoded by k141_83_379. MetaNetX MNXR104725.
- H+ [periplasm] + Thymidine [periplasm] => H+ [cytosol] + Thymidine [cytosol]. Thymidine transport in via proton symport (periplasm), encoded by k141_1494_7. Rhea 29955, 29956; MetaNetX MNXR104818.
- ATP [cytosol] + H2O [cytosol] + L-Threonine [periplasm] => ADP [cytosol] + H+ [cytosol] + Phosphate [cytosol] + L-Threonine [cytosol]. L-threonine transport via ABC system (periplasm), encoded by k141_929_2 or (k141_1250_326 and k141_929_2). MetaNetX MNXR104849.
- 2 4 6 Trinitrotoluene [periplasm] => 2 4 6 Trinitrotoluene [cytosol]. Trinitrotoluene transport via diffusion  periplasm to cytosol  irreversible, no gene assigned.
- Toluene [periplasm] => Toluene [cytosol]. Toluene transport via diffusion, no gene assigned. MetaNetX MNXR104917.
- Phosphoenolpyruvate [cytosol] + Trehalose [periplasm] => Pyruvate [cytosol] + Alpha,alpha'-Trehalose 6-phosphate [cytosol]. Trehalose transport via PEP:Pyr PTS (periplasm) (EC 2.7.1.69), encoded by k141_579_253. MetaNetX MNXR104931.
- H+ [periplasm] + Tetracycline [periplasm] => H+ [cytosol] + Tetracycline [cytosol]. Tetracycline transport, no gene assigned.
- H+ [periplasm] + Uracil [periplasm] => H+ [cytosol] + Uracil [cytosol]. Uracil transport in via proton symport (periplasm), encoded by k141_1010_70 or k141_579_283. Rhea 29239, 29240; MetaNetX MNXR105148.
- Urea [periplasm] <=> Urea [cytosol]. Urea transport via facilitate diffusion (periplasm), encoded by k141_1478_59. Rhea 32799, 32800; MetaNetX MNXR105156.
- H+ [periplasm] + Uridine [periplasm] => H+ [cytosol] + Uridine [cytosol]. Uridine transport in via proton symport (periplasm), encoded by k141_1494_7. Rhea 29951, 29952; MetaNetX MNXR105166.
- ATP [cytosol] + H2O [cytosol] + L-Valine [periplasm] => ADP [cytosol] + H+ [cytosol] + Phosphate [cytosol] + L-Valine [cytosol]. L-valine transport via ABC system (periplasm), encoded by k141_929_2 or (k141_1250_326 and k141_929_2) or (k141_1703_61 and k141_1892_1 and k141_479_1) or (k141_538_138 and k141_783_1 and k141_929_2). Rhea 29803, 29804; MetaNetX MNXR105187.
- H+ [periplasm] + L-Valine [periplasm] => H+ [cytosol] + L-Valine [cytosol]. L-valine reversible transport via proton symport (periplasm), encoded by k141_54_1. MetaNetX MNXR105188.
- H+ [periplasm] + Xanthine [periplasm] => H+ [cytosol] + Xanthine [cytosol]. Xanthine transport in via proton symport (periplasm), encoded by k141_1010_70 or k141_579_283. Rhea 29663, 29664; MetaNetX MNXR105227.
- Xanthine [periplasm] <=> Xanthine [cytosol]. Xanthine reversible transport (periplasm), no gene assigned. MetaNetX MNXR105226.
- H+ [periplasm] + Xanthosine [periplasm] => H+ [cytosol] + Xanthosine [cytosol]. Xanthosine transport via proton symport (periplasm), encoded by k141_1494_7. Rhea 28939, 28940; MetaNetX MNXR105246.
- ATP [cytosol] + H2O [cytosol] + D-Xylose [periplasm] => ADP [cytosol] + H+ [cytosol] + Phosphate [cytosol] + D-Xylose [cytosol]. D-xylose transport via ABC system (periplasm), encoded by k141_690_1. Rhea 29899, 29900; MetaNetX MNXR105268.
- H+ [periplasm] + D-Xylose [periplasm] => H+ [cytosol] + D-Xylose [cytosol]. D-xylose transport in via proton symport (periplasm), encoded by k141_1258_143 or k141_1555_111 or k141_83_132. Rhea 28959, 28960; MetaNetX MNXR105271.
- 4-Hydroxybenzoate [cytosol] + H+ [periplasm] => 4-Hydroxybenzoate [periplasm] + H+ [cytosol]. 4-hydroxybenzoate transport out via antiporter, encoded by k141_83_338.
- 4-Hydroxybenzoate [periplasm] + H+ [periplasm] => 4-Hydroxybenzoate [cytosol] + H+ [cytosol]. UHBZ1t LPAREN pp RPAREN, no gene assigned. MetaNetX MNXR105109.
- ATP [cytosol] + H2O [cytosol] + (2R,4S)-2-methyl-2,3,3,4-tetrahydroxytetrahydrofuran [periplasm] => ADP [cytosol] + H+ [cytosol] + (2R,4S)-2-methyl-2,3,3,4-tetrahydroxytetrahydrofuran [cytosol] + Phosphate [cytosol]. Autoinducer-2 ABC transporter, encoded by k141_579_156.
- (2R,4S)-2-methyl-2,3,3,4-tetrahydroxytetrahydrofuran [cytosol] => (2R,4S)-2-methyl-2,3,3,4-tetrahydroxytetrahydrofuran [periplasm]. Quorum signal AI-2 exporter, no gene assigned.
- L-Alanine [periplasm] + ATP [cytosol] + H2O [cytosol] => ADP [cytosol] + L-Alanine [cytosol] + H+ [cytosol] + Phosphate [cytosol]. L-alanine transport via ABC system (periplasm), encoded by k141_929_2 or (k141_1250_326 and k141_929_2) or (k141_1809_2 and k141_929_2). MetaNetX MNXR95703.
- L-Alanine [cytosol] => L-Alanine [periplasm]. L-alanine export via facilited diffusion, no gene assigned.
- L-Alanine [periplasm] + H+ [periplasm] => L-Alanine [cytosol] + H+ [cytosol]. L-alanine transport in via proton symport (periplasm), encoded by k141_1438_60. Rhea 29443, 29444; MetaNetX MNXR95704.
- L-Alanine [periplasm] + Sodium [periplasm] => L-Alanine [cytosol] + Sodium [cytosol]. L-alanine transport in via sodium symport (periplasm), encoded by k141_1010_67. Rhea 29283, 29284; MetaNetX MNXR95692.
- L-Arabinose [periplasm] + ATP [cytosol] + H2O [cytosol] => ADP [cytosol] + L-Arabinose [cytosol] + H+ [cytosol] + Phosphate [cytosol]. L-arabinose transport via ABC system (periplasm) (EC 3.6.3.17), encoded by k141_690_2 or (k141_690_1 and k141_690_2). MetaNetX MNXR95935.
- L-Arabinose [cytosol] + H+ [periplasm] => L-Arabinose [periplasm] + H+ [cytosol]. L-arabinose transport via proton antiport (periplasm), encoded by k141_1241_168. MetaNetX MNXR95937.
- L-Arabinose [periplasm] + H+ [periplasm] => L-Arabinose [cytosol] + H+ [cytosol]. L-arabinose transport via proton symport (periplasm), encoded by k141_1555_111 or k141_538_100. MetaNetX MNXR95936.
- Arsenate [periplasm] + H+ [periplasm] => Arsenate [cytosol] + H+ [cytosol]. Arsenate reversible transport via symport (periplasm), encoded by k141_815_47. MetaNetX MNXR96074.
- Arsenate [cytosol] + Sodium [periplasm] => Arsenate [periplasm] + Sodium [cytosol]. Arsenate transporter via sodium antiport (periplasm), no gene assigned. MetaNetX MNXR96075.
- 1,5-Diaminopentane [cytosol] + H+ [periplasm] + L-Lysine [periplasm] => 1,5-Diaminopentane [periplasm] + H+ [cytosol] + L-Lysine [cytosol]. Lysine/Cadaverine antiporter (periplasm), encoded by k141_171_2. MetaNetX MNXR96445.
- H+ [periplasm] + L-Lysine [cytosol] => H+ [cytosol] + L-Lysine [periplasm]. L-lysine transport out via proton antiport (cytoplasm to periplasm), encoded by k141_579_329. MetaNetX MNXR101267.
- ATP [cytosol] + H2O [cytosol] + L-Lysine [periplasm] => ADP [cytosol] + H+ [cytosol] + L-Lysine [cytosol] + Phosphate [cytosol]. L-lysine transport via ABC system (periplasm) (EC 3.6.3.21), encoded by k141_1892_2 or k141_479_1 or (k141_1892_1 and k141_835_2) or (k141_1892_2 and k141_835_2) or (k141_479_1 and k141_869_1). Rhea 29887, 29888; MetaNetX MNXR101265.
- Cadmium [cytosol] + H+ [periplasm] + Potassium [periplasm] => Cadmium [periplasm] + H+ [cytosol] + Potassium [cytosol]. Cadmium (Cd+2) transport out via proton antiport (periplasm), encoded by k141_1250_175 or (k141_1250_175 and k141_1767_1) or (k141_579_277 and k141_741_95) or (k141_1767_1 and k141_579_277 and k141_741_95). MetaNetX MNXR96498.
- Potassium [cytosol] + Ammonium [periplasm] => Potassium [periplasm] + Ammonium [cytosol]. Ammonium transport out via K+ antiport (periplasm), encoded by k141_579_99. MetaNetX MNXR101952.
- Co2+ [cytosol] + H+ [periplasm] + Potassium [periplasm] => Co2+ [periplasm] + H+ [cytosol] + Potassium [cytosol]. Cobalt transport out via proton antiporter (periplasm), encoded by k141_1250_175 or (k141_1250_175 and k141_1767_1) or (k141_579_277 and k141_741_95) or (k141_1767_1 and k141_579_277 and k141_741_95). MetaNetX MNXR96822.
- Fe2+ [cytosol] + H+ [periplasm] + Potassium [periplasm] => Fe2+ [periplasm] + H+ [cytosol] + Potassium [cytosol]. Iron(II) transport out via antiport (periplasm), encoded by k141_1250_175 or (k141_1250_175 and k141_1767_1) or (k141_579_277 and k141_741_95) or (k141_1767_1 and k141_579_277 and k141_741_95). MetaNetX MNXR99507.
- Fe2+ [periplasm] + GTP [cytosol] + H2O [cytosol] => Fe2+ [cytosol] + GDP [cytosol] + H+ [cytosol] + Phosphate [cytosol]. Iron (II) transport via ABC system (GTP) (periplasm), encoded by k141_1943_149. MetaNetX MNXR99502.
- ATP [cytosol] + H2O [cytosol] + Potassium [periplasm] => ADP [cytosol] + H+ [periplasm] + Potassium [cytosol] + Phosphate [cytosol]. H+/K+ gastric/non-gastric P-ATPase and ABC ATPase (periplasm) (EC 3.6.3.10, 3.6.3.12), encoded by k141_1495_15 and k141_1495_16 and k141_186_1. Rhea 16777, 16778; MetaNetX MNXR100657.
- H+ [periplasm] + Potassium [periplasm] + Nickel [cytosol] => H+ [cytosol] + Potassium [cytosol] + Nickel [periplasm]. Nickel transport out via antiport (periplasm), encoded by k141_1250_175 or (k141_1250_175 and k141_1767_1) or (k141_579_277 and k141_741_95) or (k141_1767_1 and k141_579_277 and k141_741_95). MetaNetX MNXR101957.
- H+ [periplasm] + Potassium [periplasm] + Zinc [cytosol] => H+ [cytosol] + Potassium [cytosol] + Zinc [periplasm]. Zinc transport out via antiport (periplasm), encoded by k141_1250_175 or (k141_1250_175 and k141_1767_1) or (k141_579_277 and k141_741_95) or (k141_1767_1 and k141_579_277 and k141_741_95). MetaNetX MNXR105279.
- ATP [cytosol] + D-Carnitine [periplasm] + H2O [cytosol] => ADP [cytosol] + D-Carnitine [cytosol] + H+ [cytosol] + Phosphate [cytosol]. D-carnitine transport via ABC system (periplasm), encoded by k141_1519_13 and k141_1519_14. MetaNetX MNXR96902.
- D-Carnitine [cytosol] + L-Carnitine [periplasm] => D-Carnitine [periplasm] + L-Carnitine [cytosol]. L-carnitine/D-carnitine antiporter (periplasm), no gene assigned. MetaNetX MNXR96909.
- ATP [cytosol] + Chromate [periplasm] + H2O [cytosol] => ADP [cytosol] + Chromate [cytosol] + H+ [cytosol] + Phosphate [cytosol]. Chromate transport via ABC system (periplasm), encoded by k141_1250_324 or k141_1746_1. MetaNetX MNXR96912.
- Chromate [cytosol] + H+ [periplasm] => Chromate [periplasm] + H+ [cytosol]. Chromate transport out via proton antiport (cytoplasm to periplasm), encoded by k141_1943_10 and k141_83_328. MetaNetX MNXR96913.
- ATP [cytosol] + L-Cysteine [cytosol] + H2O [cytosol] => ADP [cytosol] + L-Cysteine [periplasm] + H+ [cytosol] + Phosphate [cytosol]. L-cysteine export via ABC system (cytoplasm to periplasm) (EC 3.6.3.21), encoded by k141_450_1 or k141_579_61 or (k141_2046_1 and k141_579_61). Rhea 29783, 29784; MetaNetX MNXR97026.
- ATP [cytosol] + L-Cysteine [periplasm] + H2O [cytosol] => ADP [cytosol] + L-Cysteine [cytosol] + H+ [cytosol] + Phosphate [cytosol]. L-cysteine uptake via ABC system (periplasm) (EC 3.6.3.21), encoded by (k141_1892_2 and k141_479_1 and k141_835_2) or (k141_479_1 and k141_479_3 and k141_835_2). Rhea 29783, 29784; MetaNetX MNXR97025.
- D Arabinose [periplasm] + ATP [cytosol] + H2O [cytosol] => ADP [cytosol] + D Arabinose [cytosol] + H+ [cytosol] + Phosphate [cytosol]. D-arabinose transport via ABC system (periplasm), encoded by k141_690_2 or (k141_690_1 and k141_690_2). MetaNetX MNXR95934.
- D Arabinose [cytosol] + H+ [periplasm] => D Arabinose [periplasm] + H+ [cytosol]. D-arabinose transport via proton antiport (periplasm), encoded by k141_1241_168. MetaNetX MNXR97149.
- D Arabinose [periplasm] + H+ [periplasm] => D Arabinose [cytosol] + H+ [cytosol]. D-arabinose transport via proton symport (periplasm), encoded by k141_1555_111 or k141_538_100. MetaNetX MNXR97148.
- ATP [cytosol] + Glycine betaine [periplasm] + H2O [cytosol] => ADP [cytosol] + Glycine betaine [cytosol] + H+ [cytosol] + Phosphate [cytosol]. Glycine betaine transport via ABC system (periplasm), encoded by k141_1222_1 or (k141_1222_1 and k141_1519_13) or (k141_1222_1 and k141_869_1) or (k141_1519_13 and k141_1519_14) or (k141_1519_13 and k141_1519_14 and k141_1519_15). Rhea 32783, 32784; MetaNetX MNXR100314.
- Glycine betaine [cytosol] + H+ [periplasm] => Glycine betaine [periplasm] + H+ [cytosol]. Glycine betaine transport via proton antiport (periplasm), no gene assigned.
- Glycine [periplasm] + Sodium [periplasm] => Glycine [cytosol] + Sodium [cytosol]. Glycine transport in via sodium symport (periplasm), encoded by k141_1010_67. MetaNetX MNXR100351.
- Glycine [cytosol] <=> Glycine [periplasm]. Glycine transport via facillitated diffusion, encoded by k141_1478_59.
- Guanosine [periplasm] + H+ [periplasm] => Guanosine [cytosol] + H+ [cytosol]. Guanosine transport in via proton symport (periplasm), encoded by k141_1494_7. MetaNetX MNXR100434.
- Guanosine [cytosol] + H+ [periplasm] => Guanosine [periplasm] + H+ [cytosol]. Guanosine transport out via proton antiport (periplasm), encoded by k141_1448_91.
- ATP [cytosol] + Reduced glutathione [cytosol] + H2O [cytosol] => ADP [cytosol] + Reduced glutathione [periplasm] + H+ [cytosol] + Phosphate [cytosol]. Glutathione export via ABC system (cytoplasm to periplasm), encoded by k141_1982_45 or k141_450_1 or k141_579_61 or (k141_2046_1 and k141_579_61). Rhea 29787, 29788; MetaNetX MNXR100447.
- ATP [cytosol] + Reduced glutathione [periplasm] + H2O [cytosol] => ADP [cytosol] + Reduced glutathione [cytosol] + H+ [cytosol] + Phosphate [cytosol]. Reduced glutathione via ABC system (periplasm), encoded by k141_379_3. Rhea 29787, 29788; MetaNetX MNXR100448.
- H+ [periplasm] + Inosine [periplasm] => H+ [cytosol] + Inosine [cytosol]. Inosine transport in via proton symport (periplasm), encoded by k141_1494_7. Rhea 29963, 29964; MetaNetX MNXR100850.
- H+ [periplasm] + Inosine [cytosol] => H+ [cytosol] + Inosine [periplasm]. Inosine transport out via proton antiport (perisplasm), encoded by k141_1448_91.
- H+ [periplasm] + Melibiose [periplasm] => H+ [cytosol] + Melibiose [cytosol]. Melibiose transport in via symport (periplasm), encoded by k141_83_132. MetaNetX MNXR138587.
- H+ [periplasm] + Melibiose [cytosol] => H+ [cytosol] + Melibiose [periplasm]. Melibiose transport in via antiport (periplasm), encoded by k141_1241_168. MetaNetX MNXR138588.
- Manganese [cytosol] => Manganese [periplasm]. Manganese transport in via permease (no H+), encoded by k141_815_114.
- H+ [periplasm] + Manganese [periplasm] => H+ [cytosol] + Manganese [cytosol]. Manganese (Mn+2) transport in via proton symport (periplasm), encoded by k141_1241_24 or k141_1713_2. Rhea 29007, 29008; MetaNetX MNXR101681.
- ATP [cytosol] + H2O [cytosol] + Protoheme [periplasm] => ADP [cytosol] + H+ [cytosol] + Protoheme [cytosol] + Phosphate [cytosol]. Protoheme transport via ABC system  periplasm to cytosol, encoded by k141_1555_313 and k141_1977_317.
- ATP [cytosol] + H2O [cytosol] + Protoheme [cytosol] => ADP [cytosol] + H+ [cytosol] + Protoheme [periplasm] + Phosphate [cytosol]. Protoheme transport via ABC system (periplasm) (EC 3.6.3.41), encoded by k141_1943_82 or k141_2034_1. Rhea 19261, 19262; MetaNetX MNXR102624.
- ATP [cytosol] + H2O [cytosol] + Spermidine [periplasm] => ADP [cytosol] + H+ [cytosol] + Phosphate [cytosol] + Spermidine [cytosol]. Spermidine transport via ABC system (periplasm) (EC 3.6.3.31), encoded by k141_263_2 or k141_579_11 or (k141_1050_2 and k141_579_11 and k141_579_12) or (k141_1050_2 and k141_579_11 and k141_579_12 and k141_579_13). Rhea 29999, 30000; MetaNetX MNXR104494.
- H+ [periplasm] + Spermidine [cytosol] => H+ [cytosol] + Spermidine [periplasm]. Spermidine transport out via proton antiport (periplasm), no gene assigned. Rhea 28735, 28736; MetaNetX MNXR104497.